KBase model GCF_001029265.1: Folate biosynthesis
Organism: Spiroplasma eriocheiris
5 reactions and 1 gene.
The model file names no subsystems; reactions are grouped by the subsystem or pathway that their identifiers have in BiGG, VMH, KEGG or MetaCyc, so a group may be only a fragment of its pathway.

1. Tetrahydrofolate:L-glutamate gamma-ligase (ADP-forming), EC 6.3.2.17
   ATP + L-Glutamate + Tetrahydrofolate -> ADP + Phosphate + H+ + THF-L-glutamate  (cytosol)
   Genes: SERIO_RS05275

2. 2-Amino-4-hydroxy-6-(erythro-1,2,3-trihydroxypropyl) dihydropteridine triphosphate phosphohydrolase (alkaline optimum), EC 3.1.3.1
   3 H2O + 7,8-Dihydroneopterin 3'-triphosphate -> 3 Phosphate + 3 H+ + Dihydroneopterin  (cytosol)

3. 2-amino-4-hydroxy-6-(D-erythro-1,2,3-trihydroxypropyl)-7,8-dihydropteridine glycolaldehyde-lyase, EC 4.1.2.25
   Dihydroneopterin -> Glycolaldehyde + 6-hydroxymethyl dihydropterin  (cytosol)

4. 2-amino-4-hydroxy-6-hydroxymethyl-7,8-dihydropteridine:4-aminobenzoate 2-amino-4-hydroxydihydropteridine-6-methenyltransferase, EC 2.5.1.15
   ABEE + 6-hydroxymethyl dihydropterin -> H2O + Dihydropteroate  (cytosol)

5. 7,8-dihydropteroate:L-glutamate ligase (ADP-forming), EC 6.3.2.12, 6.3.2.17
   ATP + L-Glutamate + Dihydropteroate -> ADP + Phosphate + H+ + Dihydrofolate  (cytosol)
   Genes: SERIO_RS05275